One subsystem of KBase model GCF_000568815.1, a genome-scale metabolic model of Sulfurospirillum multivorans DSM 12446: 14 reactions and 20 genes.
The model file names no subsystems; reactions are grouped by the subsystem or pathway that their identifiers have in BiGG, VMH, KEGG or MetaCyc, so a group may be only a fragment of its pathway.

- 2 H2O + NAD + 1-Pyrroline-5-carboxylate ⇌ NADH + L-Glutamate + H+ in the cytosol. (S)-1-pyrroline-5-carboxylate:NAD+ oxidoreductase (EC 1.5.1.12), encoded by SMUL_RS02350.
- L-Glutamine + D-fructose-6-phosphate ⇌ L-Glutamate + D-Glucosamine phosphate in the cytosol. L-glutamine:D-fructose-6-phosphate isomerase (deaminating) (EC 2.6.1.16), encoded by SMUL_RS11805.
- ATP + NH3 + L-Glutamate → ADP + Phosphate + L-Glutamine + H+ in the cytosol. L-Glutamate:ammonia ligase (ADP-forming) (EC 6.3.1.2), encoded by SMUL_RS11480.
- H2O + L-Glutamine → NH3 + L-Glutamate in the cytosol. L-Glutamine amidohydrolase (EC 3.5.1.2, 3.5.1.38, 6.3.5.4), encoded by SMUL_RS08465.
- H2O + NADP + L-Glutamate ⇌ NADPH + NH3 + 2-Oxoglutarate + H+ in the cytosol. L-Glutamate:NADP+ oxidoreductase (deaminating) (EC 1.4.1.3, 1.4.1.4), encoded by SMUL_RS15720.
- 2-Oxoglutarate + L-Aspartate ⇌ L-Glutamate + Oxaloacetate in the cytosol. L-Aspartate:2-oxoglutarate aminotransferase (EC 2.6.1.1), encoded by SMUL_RS07670 and SMUL_RS08185 and SMUL_RS01140.
- NADP + 2 L-Glutamate ⇌ NADPH + 2-Oxoglutarate + L-Glutamine + H+ in the cytosol. L-Glutamate:NADP+ oxidoreductase (transaminating) (EC 1.4.1.13), encoded by SMUL_RS03500 and SMUL_RS14510 and SMUL_RS06480 and SMUL_RS08180 and SMUL_RS03505 and SMUL_RS10470.
- H2O + ATP + L-Aspartate + L-Glutamine → PPi + AMP + L-Glutamate + 2 H+ + L-Asparagine in the cytosol. L-aspartate:L-glutamine amido-ligase (AMP-forming) (EC 6.3.5.4), no gene assigned.
- H2O + L-Asparagine → NH3 + L-Aspartate in the cytosol. L-Asparagine amidohydrolase (EC 3.5.1.1, 3.5.1.38), encoded by SMUL_RS14030.
- H2O + O2 + L-Aspartate → NH3 + H2O2 + Oxaloacetate in the cytosol. L-Aspartic acid:oxygen oxidoreductase (deaminating) (EC 1.4.3.16, 1.4.3.2), encoded by SMUL_RS03850.
- ATP + L-Aspartate + Citrulline ⇌ PPi + AMP + 2 H+ + L-Argininosuccinate in the cytosol. L-Citrulline:L-aspartate ligase (AMP-forming) (EC 6.3.4.5), encoded by SMUL_RS07460.
- L-Argininosuccinate ⇌ L-Arginine + Fumarate in the cytosol. 2-(Nomega-L-arginino)succinate arginine-lyase (fumarate-forming) (EC 4.3.2.1), encoded by SMUL_RS03950.
- L-Aspartate ⇌ NH3 + Fumarate in the cytosol. L-Aspartate ammonia-lyase (EC 3.5.1.38, 4.3.1.1), encoded by SMUL_RS14020 and SMUL_RS14015.
- Pyruvate + Glycine → L-Alanine + Glyoxalate in the cytosol. L-Alanine:glyoxylate aminotransferase (EC 2.6.1.44), no gene assigned.

Genes: SMUL_RS03850, SMUL_RS03950, SMUL_RS11805, SMUL_RS02350, SMUL_RS11480, SMUL_RS08465, SMUL_RS15720, SMUL_RS07670, SMUL_RS08185, SMUL_RS01140, SMUL_RS07460, SMUL_RS03500, SMUL_RS14510, SMUL_RS06480, SMUL_RS08180, SMUL_RS03505, SMUL_RS10470, SMUL_RS14030, SMUL_RS14020, SMUL_RS14015

Subsystem: Alanine, aspartate and glutamate metabolism